One subsystem of NP_bin_1_pep (JianfengLiu1/Biohydrogen_GEMs_iMeta), a genome-scale metabolic model of an organism or community that the file does not name: 7 reactions and 4 genes.
The model file names no subsystems; reactions are grouped by the subsystem or pathway that their identifiers have in BiGG, VMH, KEGG or MetaCyc, so a group may be only a fragment of its pathway.

- N-Acetyl-D-glucosamine 1-phosphate + H+ + UTP ⇌ Diphosphate + UDP-N-acetyl-D-galactosamine in the cytosol. UDP N acetylglucosamine diphosphorylase (EC 2.7.7.23), no gene assigned.
- ATP + L-Glutamate + Ammonium → ADP + L-Glutamine + H+ + Phosphate in the cytosol. Glutamine synthetase (EC 6.3.1.2), encoded by NP_bin_1_GM001582.
- L-Glutamine + H2O → L-Glutamate + Ammonium in the cytosol. Glutaminase (EC 1.4.1.13, 1.4.7.1, 3.5.1.2, 3.5.1.38, 4.3.3.6, 6.3.4.2, 6.3.5.2, 6.3.5.4, 6.3.5.5), encoded by NP_bin_1_GM001161.
- L-Glutamate + H2O + NAD+ ⇌ 2-Oxoglutarate + H+ + NADH + Ammonium in the cytosol. Glutamate dehydrogenase  NAD (EC 1.4.1.2, 1.4.1.3, 1.4.1.4), encoded by NP_bin_1_GM000110.
- L-Glutamate + H2O + NADP+ ⇌ 2-Oxoglutarate + H+ + NADPH + Ammonium in the cytosol. Glutamate dehydrogenase (NADP) (EC 1.4.1.13, 1.4.1.3, 1.4.1.4), encoded by NP_bin_1_GM000110.
- 2-Oxoglutarate + L-Glutamine + H+ + NADH → 2 L-Glutamate + NAD+ in the cytosol. Glutamate synthase  NADH2 (EC 1.4.1.14), encoded by NP_bin_1_GM001278.
- 2-Oxoglutarate + L-Glutamine + H+ + NADPH → 2 L-Glutamate + NADP+ in the cytosol. Glutamate synthase (NADPH) (EC 1.4.1.13), encoded by NP_bin_1_GM001278.

Genes: NP_bin_1_GM001582, NP_bin_1_GM000110, NP_bin_1_GM001161, NP_bin_1_GM001278

Subsystem: Glutamate metabolism